Tetrahydrobiopterin metabolism in Streptococcus sobrinus NIDR 6715 7
Subsystem of AGORA2 Streptococcus sobrinus NIDR 6715 7, a genome-scale metabolic model of Streptococcus sobrinus NIDR 6715 7, version 2.01. It holds 3 reactions and 2 genes.

reaction | equation | compartment | EC | gene rule | PMID
6, 7-Dihydropteridine Reductase | 6,7-dihydrobiopterin + H+ + NADH => NAD+ + 5,6,7,8-tetrahydrobiopterin | cytosol | 1.5.1.34 | DLJ51_RS08425 | -
GTP Cyclohydrolase I | GTP + H2O => 7,8-dihydroneopterin 3-triphosphate(4-) + Formate + H+ | cytosol | 3.5.4.16 | DLJ51_RS05215 | -
NADPH:6, 7-Dihydropteridine Oxidoreductase Ec:1.5.1.34 | 6,7-dihydrobiopterin + H+ + NADPH => NADP+ + 5,6,7,8-tetrahydrobiopterin | cytosol | - | DLJ51_RS08425 | -

Genes: DLJ51_RS08425, DLJ51_RS05215